Lysine biosynthesis in Bacteroides salanitronis (strain DSM 18170 / JCM 13567 / BL78)
Subsystem of Path2Models BMID000000141882, a genome-scale metabolic model of Bacteroides salanitronis (strain DSM 18170 / JCM 13567 / BL78). It holds 16 reactions and 27 genes.
The model assigns no subsystems; reactions are grouped by the KEGG pathway of their KEGG reaction, so a group may be only a fragment of its pathway. Arrows are two-way because the pipeline did not curate directions.

- ATP + L-aspartate(1-) <-> 4-phosphonato-L-aspartic acid(2-) + ADP in the intracellular. ATP:L-aspartate 4-phosphotransferase (EC 2.7.2.4), encoded by Bacsa_0945 or Bacsa_1380 or MetaCyc_GHA0_1490_MONOMER or MetaCyc_GHA0_1052_MONOMER.
- H(+) + 4-phosphonato-L-aspartic acid(2-) + NADPH <-> L-aspartate 4-semialdehyde + NADP(+) + phosphate in the intracellular. L-Aspartate-4-semialdehyde:NADP+ oxidoreductase (phosphorylating) (EC 1.2.1.11), encoded by Bacsa_3331 or MetaCyc_GHA0_3502_MONOMER.
- H(+) + NADH(2-) + L-aspartate 4-semialdehyde <-> L-homoserine zwitterion + NAD(+) in the intracellular. L-Homoserine:NAD+ oxidoreductase (EC 1.1.1.3), encoded by Bacsa_1380.
- H(+) + L-aspartate 4-semialdehyde + NADPH <-> L-homoserine zwitterion + NADP(+) in the intracellular. L-homoserine:NADP+ oxidoreductase (EC 1.1.1.3), encoded by Bacsa_1380 or MetaCyc_GHA0_1490_MONOMER.
- H(+) + NADPH + (S)-2,3-dihydrodipicolinate <-> (S)-2,3,4,5-tetrahydrodipicolinate(2-) + NADP(+) in the intracellular. 2,3,4,5-Tetrahydrodipicolinate:NADP+ oxidoreductase (EC 1.3.1.26), encoded by Bacsa_2337 or MetaCyc_GHA0_2469_MONOMER.
- H2O + NADP(+) + meso-2,6-diaminopimelic acid dizwitterion <-> H(+) + NH4(+) + (S)-2-amino-6-oxopimelate + NADPH in the intracellular. meso-2,6-diaminoheptanedioate:NADP+ oxidoreductase (deaminating) (EC 1.4.1.16), encoded by Bacsa_2579 or MetaCyc_GHA0_2718_MONOMER.
- H(+) + H2O + (S)-2,3,4,5-tetrahydrodipicolinate(2-) <-> (S)-2-amino-6-oxopimelate in the intracellular. R04336 (EC 3.5.99.-), no gene assigned.
- H(+) + H2O + (S)-2,3,4,5-tetrahydrodipicolinate(2-) + L-glutamate <-> 2-oxoglutarate + (2S,6S)-2,6-diaminopimelic acid dizwitterion in the intracellular. LL-2,6-diaminoheptanedioate:2-oxoglutarate aminotransferase (EC 2.6.1.83), encoded by Bacsa_0685 or Bacsa_2702 or MetaCyc_GHA0_792_MONOMER or MetaCyc_GHA0_2848_MONOMER or MetaCyc_GHA0_3067_MONOMER.
- (2S,6S)-2,6-diaminopimelic acid dizwitterion <-> meso-2,6-diaminopimelic acid dizwitterion in the intracellular. LL-2,6-Diaminoheptanedioate 2-epimerase (EC 5.1.1.7), encoded by Bacsa_2703 or MetaCyc_GHA0_2849_MONOMER.
- H(+) + meso-2,6-diaminopimelic acid dizwitterion <-> CO(2) + L-lysinium(1+) in the intracellular. meso-2,6-diaminoheptanedioate carboxy-lyase (L-lysine-forming) (EC 4.1.1.20), encoded by Bacsa_0946 or MetaCyc_GHA0_1053_MONOMER.
- H2O + L-saccharopine + NAD(+) <-> H(+) + NADH(2-) + 2-oxoglutarate + L-lysinium(1+) in the intracellular. N6-(L-1,3-Dicarboxypropyl)-L-lysine:NAD+ oxidoreductase (L-lysine-forming) (EC 1.5.1.7), encoded by Bacsa_1569.
- H(+) + NADH(2-) + (S)-2,3-dihydrodipicolinate <-> (S)-2,3,4,5-tetrahydrodipicolinate(2-) + NAD(+) in the intracellular. 2,3,4,5-Tetrahydrodipicolinate:NAD+ oxidoreductase (EC 1.3.1.26), encoded by Bacsa_2337.
- H(+) + UDP-N-acetylmuramoyl-L-alanyl-D-gamma-glutamyl-meso-2,6-diaminoheptanedioate(4-) + ADP + phosphate <-> ATP + meso-2,6-diaminopimelic acid dizwitterion + UDP-N-acetylmuramoyl-L-alanyl-D-glutamate(4-) in the intracellular. UDP-N-acetylmuramoyl-L-alanyl-D-glutamate:(L)-meso-2,6-diaminoheptanedioate gamma-ligase (ADP-forming) (EC 6.3.2.13), encoded by Bacsa_2035 or MetaCyc_GHA0_2154_MONOMER.
- pyruvate + L-aspartate 4-semialdehyde <-> H(+) + H2O + (4S)-4-hydroxy-2,3,4,5-tetrahydro-(2S)-dipicolinate in the intracellular. L-aspartate-4-semialdehyde hydro-lyase [adding pyruvate and cyclizing; (2S,4S)-4-hydroxy-2,3,4,5-tetrahydrodipicolinate-forming] (EC 4.3.3.-, 4.3.3.7), encoded by Bacsa_0634 or MetaCyc_GHA0_741_MONOMER.
- H(+) + UDP-N-acetylmuramoyl-L-alanyl-D-glutamyl-6-carboxy-L-lysyl-D-alanyl-D-alanine + ADP + phosphate <-> UDP-N-acetylmuramoyl-L-alanyl-D-gamma-glutamyl-meso-2,6-diaminoheptanedioate(4-) + ATP + D-alanyl-D-alanine in the intracellular. UDP-N-acetylmuramoyl-L-alanyl-D-glutamyl-meso-2,6-diaminoheptanedioate:D-alanyl-D-alanine ligase(ADP-forming) (EC 6.3.2.10, 6.3.2.15), encoded by Bacsa_1619 or MetaCyc_GHA0_1731_MONOMER.
- H2O + but-1-ene-1,2,4-tricarboxylate <-> (2R)-homocitrate in the intracellular. 2-Hydroxybutane-1,2,4-tricarboxylate hydro-lyase (EC 4.2.1.114, 4.2.1.36, 4.2.1.79), encoded by Bacsa_0109.

Genes: Bacsa_0945, Bacsa_1380, MetaCyc_GHA0_1490_MONOMER, MetaCyc_GHA0_1052_MONOMER, Bacsa_3331, MetaCyc_GHA0_3502_MONOMER, Bacsa_0685, Bacsa_2702, MetaCyc_GHA0_792_MONOMER, MetaCyc_GHA0_2848_MONOMER, MetaCyc_GHA0_3067_MONOMER, Bacsa_1619, MetaCyc_GHA0_1731_MONOMER, Bacsa_0634, MetaCyc_GHA0_741_MONOMER, Bacsa_2337, MetaCyc_GHA0_2469_MONOMER, Bacsa_2579, MetaCyc_GHA0_2718_MONOMER, Bacsa_2703, MetaCyc_GHA0_2849_MONOMER, Bacsa_0946, MetaCyc_GHA0_1053_MONOMER, Bacsa_1569, Bacsa_2035, MetaCyc_GHA0_2154_MONOMER, Bacsa_0109